A KEGG organism pathway
Organism: Brevundimonas sp. GW460-12-10-14-LB2 (Prokaryotes > Bacteria > Alphaproteobacteria > Brevundimonas)
Genes are placed on KEGG's reference pathway by orthology. The organism may not use every step.

Reaction sequence 1 (genes listed for only part of it):
Step 1: Acetyl-CoA + Oxaloacetate <=> Citrate. Citrate + CoA <=> Acetyl-CoA + H2O + Oxaloacetate (R00351, EC 2.3.3.1). Catalysed by citrate synthase: gltA (A4249_06200).
Step 2: Citrate <=> cis-Aconitate. Citrate <=> cis-Aconitate + H2O (R01325, EC 4.2.1.3). Catalysed by aconitate hydratase: A4249_12775.
Step 3: cis-Aconitate <=> Isocitrate. Isocitrate <=> cis-Aconitate + H2O (R01900, EC 4.2.1.3). Catalysed by aconitate hydratase: A4249_12775.
Step 4: Isocitrate => Glyoxylate. Isocitrate <=> Succinate + Glyoxylate (R00479, EC 4.1.3.1). Catalysed by isocitrate/methylisocitrate lyase: A4249_02595.
Step 5: Acetyl-CoA + Glyoxylate => (S)-Malate. (S)-Malate + CoA <=> Acetyl-CoA + H2O + Glyoxylate (R00472, EC 2.3.3.9). Catalysed by malate synthase: A4249_15295. Alternatively: L-Malyl-CoA <=> Acetyl-CoA + Glyoxylate (R00473). No gene is listed for this reaction. Then: L-Malyl-CoA + H2O <=> (S)-Malate + CoA (R10612, EC 3.1.2.30). Catalysed by (3S)-malyl-CoA thioesterase: A4249_01015.
Step 6: (S)-Malate <=> Oxaloacetate. (S)-Malate + NAD+ <=> Oxaloacetate + NADH + H+ (R00342, EC 1.1.1.37). Catalysed by malate dehydrogenase: A4249_01140, A4249_12680.

Reaction sequence 2 (genes listed for only part of it):
Step 1: Acetyl-CoA => Acetoacetyl-CoA. 2 Acetyl-CoA <=> CoA + Acetoacetyl-CoA (R00238, EC 2.3.1.16, 2.3.1.9). Catalysed by acetyl-CoA C-acetyltransferase: A4249_10475, A4249_12610, A4249_11170, A4249_14645.
Step 2: Acetoacetyl-CoA => (R)-3-Hydroxybutanoyl-CoA. (R)-3-Hydroxybutanoyl-CoA + NADP+ <=> Acetoacetyl-CoA + NADPH + H+ (R01977, EC 1.1.1.36). Catalysed by acetoacetyl-CoA reductase: A4249_00310.
Step 3: (R)-3-Hydroxybutanoyl-CoA => Crotonoyl-CoA. (R)-3-Hydroxybutanoyl-CoA <=> Crotonoyl-CoA + H2O (R03027, EC 4.2.1.55). Catalysed by 3-hydroxybutyryl-CoA dehydratase: A4249_02220.
Step 4: Crotonoyl-CoA => (2S)-Ethylmalonyl-CoA. Reaction R09291. No gene is listed for this step.
Step 5: (2S)-Ethylmalonyl-CoA <=> (2R)-Ethylmalonyl-CoA (R09979, EC 5.1.99.1). Catalysed by methylmalonyl-CoA/ethylmalonyl-CoA epimerase: A4249_02495.
Step 6: (2R)-Ethylmalonyl-CoA => (2S)-Methylsuccinyl-CoA. Reaction R09292. No gene is listed for this step.
Step 7: (2S)-Methylsuccinyl-CoA => 2-Methylfumaryl-CoA. Reaction R09293. No gene is listed for this step.
Step 8: 2-Methylfumaryl-CoA => L-erythro-3-Methylmalyl-CoA. Reaction R05076. No gene is listed for this step.
Step 9: L-erythro-3-Methylmalyl-CoA => Propanoyl-CoA + Glyoxylate. Reaction R00934. No gene is listed for this step.
Step 10: Glyoxylate <=> L-Malyl-CoA. Reaction R00473. No gene is listed for this step.
Step 11: L-Malyl-CoA => (S)-Malate. Reaction R10612 (A4249_01015), as in step 5 of reaction sequence 1.
Step 12: From the product of step 9: Propanoyl-CoA => (S)-Methylmalonyl-CoA. ATP + Propanoyl-CoA + HCO3- <=> ADP + Orthophosphate + (S)-Methylmalonyl-CoA (R01859, EC 6.4.1.3). Catalysed by propionyl-CoA carboxylase beta subunit: A4249_02455.
Step 13: (S)-Methylmalonyl-CoA => (R)-Methylmalonyl-CoA. (R)-Methylmalonyl-CoA <=> (S)-Methylmalonyl-CoA (R02765, EC 5.1.99.1). Catalysed by methylmalonyl-CoA/ethylmalonyl-CoA epimerase: A4249_02495.
Step 14: (R)-Methylmalonyl-CoA <=> Succinyl-CoA (R00833, EC 5.4.99.2). Catalysed by methylmalonyl-CoA mutase: A4249_02485, A4249_02490.

Further reactions:
  2-Phosphoglycolate => Glycolate. 2-Phosphoglycolate + H2O <=> Glycolate + Orthophosphate (R01334, EC 3.1.3.18). Catalysed by phosphoglycolate phosphatase: A4249_07225.
  Glycine => L-Serine. 5,10-Methylenetetrahydrofolate + Glycine + H2O <=> Tetrahydrofolate + L-Serine (R00945, EC 2.1.2.1). Catalysed by glycine hydroxymethyltransferase: glyA (A4249_06045).
  Hydroxypyruvate => D-Glycerate. D-Glycerate + NAD+ <=> Hydroxypyruvate + NADH + H+ (R01388, EC 1.1.1.26). Catalysed by glyoxylate reductase: A4249_12370.
  D-Glycerate => 3-Phospho-D-glycerate. ATP + D-Glycerate <=> ADP + 3-Phospho-D-glycerate (R01514, EC 2.7.1.31). Catalysed by D-glycerate 3-kinase: A4249_13450.
  Glycine => Ammonia. Glycine + Tetrahydrofolate + NAD+ <=> 5,10-Methylenetetrahydrofolate + Ammonia + CO2 + NADH + H+ (R01221, EC 1.4.1.27). Catalysed by glycine cleavage system P protein (glycine dehydrogenase) subunit 1: A4249_09340; glycine cleavage system P protein (glycine dehydrogenase) subunit 2: A4249_09345; dihydrolipoyl dehydrogenase: A4249_12120, A4249_03095, A4249_13190, A4249_04955; glycine cleavage system T protein (aminomethyltransferase): gcvT (A4249_09330); glycine cleavage system H protein: A4249_09335.
  Glycolate <=> Glyoxylate. Glycolate + NAD+ <=> Glyoxylate + NADH + H+ (R00717, EC 1.1.1.26). Catalysed by glyoxylate reductase: A4249_12370.
  L-Glutamate => L-Glutamine. ATP + L-Glutamate + Ammonia <=> ADP + Orthophosphate + L-Glutamine (R00253, EC 6.3.1.2). Catalysed by glutamine synthetase: glnA (A4249_05675).
  Acetate => Acetyl-CoA. ATP + Acetate + CoA <=> AMP + Diphosphate + Acetyl-CoA (R00235, EC 6.2.1.1). Catalysed by acetyl-CoA synthetase: A4249_15195.
  4-Hydroxy-2-oxoglutarate <=> Pyruvate + Glyoxylate (R00470, EC 4.1.3.42). Catalysed by 2-dehydro-3-deoxyphosphogluconate aldolase / (4S)-4-hydroxy-2-oxoglutarate aldolase: A4249_10780.
  N-Formylderivatives => Formate. N-Formyl-L-glutamate + H2O <=> Formate + L-Glutamate (R00525, EC 3.5.1.68). Catalysed by N-formylglutamate deformylase: A4249_06625.
  N-Formylderivatives => Formate. L-Formylkynurenine + H2O <=> Formate + L-Kynurenine (R01959, EC 3.5.1.9). Catalysed by arylformamidase: A4249_10775.

Name of this pathway: Glyoxylate and dicarboxylate metabolism - Brevundimonas sp. GW460-12-10-14-LB2
KEGG pathway brg00630
Class: Metabolism > Carbohydrate metabolism

Modules complete in this genome:
  Glyoxylate cycle (M00012)
  Glycine cleavage system (M00621)
